Bacterial chemotaxis - Agathobacter rectalis DSM 17629
KEGG pathway ert02030
Organism: Agathobacter rectalis DSM 17629 (Prokaryotes > Bacteria > Clostridia > Agathobacter)
Projected from a reference pathway through KEGG orthologs, so not all of it need apply to this organism.
Class: Cellular Processes > Cell motility

[Interactions and regulation (reference wiring, genes placed by orthology)]
EUR_13670 [cheA] activates EUR_10080 [cheY]/EUR_16490 [cheY], EUR_13680 [cheB] and EUR_09950 [cheV] by phosphorylation.
EUR_13680 [cheB] activates and inhibits EUR_00540 [mcp] group (EUR_00540 [mcp], EUR_01510 [mcp], EUR_04060 [mcp], EUR_04380 [mcp], EUR_20270 [mcp], EUR_20820 [mcp], EUR_30810 [mcp]) by demethylation.
EUR_00540 [mcp] group activates the complex of EUR_13660 [cheW] + EUR_13670 [cheA].
EUR_10080 [cheY]/EUR_16490 [cheY] acts indirectly on the complex of EUR_10070 [fliN]/EUR_13780 [fliN] + EUR_13790 [fliM] + EUR_13910 [fliG].
EUR_10080 [cheY]/EUR_16490 [cheY] dissociates from EUR_13650 [cheC].
EUR_13650 [cheC] binds Chemotaxis protein.
Chemotaxis protein activates EUR_00540 [mcp] group.
EUR_12150 [cheR] activates and inhibits EUR_00540 [mcp] group by methylation.
EUR_10070 [fliN]/EUR_13780 [fliN] inhibits EUR_10080 [cheY]/EUR_16490 [cheY] by dephosphorylation.
D-Galactose activates EUR_01240 [mglB]/EUR_01300 [mglB].

[Genes]
EUR_00540: Methyl-accepting chemotaxis protein [K03406]
EUR_01510: Methyl-accepting chemotaxis protein [K03406]
EUR_04060: Methyl-accepting chemotaxis protein [K03406]
EUR_04380: Methyl-accepting chemotaxis protein [K03406]
EUR_20270: Methyl-accepting chemotaxis protein [K03406]
EUR_20820: Methyl-accepting chemotaxis protein [K03406]
EUR_30810: Methyl-accepting chemotaxis protein [K03406]
EUR_01240: monosaccharide ABC transporter substrate-binding protein, CUT2 family (TC 3.A.1.2.-) [K10540]
EUR_01300: monosaccharide ABC transporter substrate-binding protein, CUT2 family (TC 3.A.1.2.-) [K10540]
EUR_13670: Chemotaxis protein histidine kinase and related kinases [K03407; EC 2.7.13.3]
EUR_13660: Chemotaxis signal transduction protein [K03408]
EUR_10080: Response regulator containing CheY-like receiver, AAA-type ATPase, and DNA-binding domains [K03413]
EUR_16490: Response regulator containing CheY-like receiver domain and AraC-type DNA-binding domain [K03413]
EUR_13650: Chemotaxis protein CheC, inhibitor of MCP methylation [K03410]
EUR_13680: Chemotaxis response regulator containing a CheY-like receiver domain and a methylesterase domain [K03412; EC 3.1.1.61, 3.5.1.44]
EUR_09950: Chemotaxis signal transduction protein [K03415]
Chemotaxis protein (EUR_13640): stimulates methylation of MCP proteins [K03411; EC 3.5.1.44]
EUR_12150: Methylase of chemotaxis methyl-accepting proteins [K00575; EC 2.1.1.80]
EUR_13910: flagellar motor switch protein FliG [K02410]
EUR_13790: flagellar motor switch protein FliM [K02416]
EUR_10070: Chemotaxis protein CheC, inhibitor of MCP methylation [K02417]
EUR_13780: flagellar motor switch protein FliN [K02417]
